One subsystem of GCA_003086375-draft (mjrimon/Sulfolobus-panGEM), a genome-scale metabolic model of an organism or community that the file does not name: 3 reactions and 3 genes.

1. L-Serine:glyoxylate aminotransferase, EC 2.6.1.45
   L-Serine + Glyoxalate ⇌ Glycine + Hydroxypyruvate  (cytosol)
   Genes: PVU70880.1

2. D-Glycerate:NAD+ 2-oxidoreductase, EC 1.1.1.81
   NAD + Glycerate ⇌ H+ + NADH + Hydroxypyruvate  (cytosol)
   Genes: PVU69225.1 or PVU70591.1

3. ATP:(R)-glycerate 2-phosphotransferase, EC 2.7.1.165
   ATP + Glycerate → H+ + ADP + 2-Phospho-D-glycerate  (cytosol)
   Genes: PVU70591.1

Genes: PVU70880.1, PVU69225.1, PVU70591.1

Subsystem: photorespiration III